Inorganic Ion Transport and Metabolism in an organism or community that the file does not name
Subsystem of SRR9206035.asm1 (Gibbons-Lab/2021_microbiome_course_data), a genome-scale metabolic model of an organism or community that the file does not name. It holds 50 reactions and 35 genes.
The model file names no subsystems; reactions are grouped by the subsystem or pathway that their identifiers have in BiGG, VMH, KEGG or MetaCyc, so a group may be only a fragment of its pathway.

1. Calcium / sodium antiporter (1:1)
   Calcium [cytosol] + Sodium [periplasm] <=> Calcium [periplasm] + Sodium [cytosol]
   Genes: k141_22_58

2. Iron (II) transport via ABC system (periplasm)
   ATP [cytosol] + Fe2+ [periplasm] + H2O [cytosol] => ADP [cytosol] + Fe2+ [cytosol] + H+ [cytosol] + Phosphate [cytosol]
   Genes: k141_45_44 or (k141_25_208 and k141_62_142)

3. Ferroxidase, EC 1.16.3.1
   4 Fe2+ + 4 H+ + O2 => 4 Iron (Fe3+) + 2 H2O  (cytosol)
   Genes: k141_26_119

4. Iron (II) transport in via proton symport (periplasm)
   Fe2+ [periplasm] + H+ [periplasm] => Fe2+ [cytosol] + H+ [cytosol]
   Genes: k141_63_90

5. Iron (+2) transport in via permease (no H+)
   Fe2+ [periplasm] => Fe2+ [cytosol]
   Genes: k141_22_57

6. Iron transport from ferric-dicitrate via ABC system (periplasm)
   ATP [cytosol] + Fe(III)dicitrate [periplasm] + H2O [cytosol] => ADP [cytosol] + 2 Citrate [cytosol] + Iron (Fe3+) [cytosol] + H+ [cytosol] + Phosphate [cytosol]
   Genes: k141_32_195 or (k141_25_208 and k141_25_209)

7. Fe-enterobactin transport via ABC system (periplasm), EC 3.6.3.34
   ATP [cytosol] + Fe-enterobactin [periplasm] + H2O [cytosol] => ADP [cytosol] + Fe-enterobactin [cytosol] + H+ [cytosol] + Phosphate [cytosol]
   Genes: k141_25_208 and k141_25_209

8. Fe-enterobactin reduction (Fe(III)-unloading)
   2 Fe-enterobactin + Reduced FMN => 2 Enterochelin + 2 Fe2+ + FMN C17H19N4O9P + 2 H+  (cytosol)

9. Enterochelin transport (secretion periplasm)
   Enterochelin [periplasm] + H+ [periplasm] => Enterochelin [extracellular space] + H+ [cytosol]

10. Ferroxidase, EC 1.16.3.1
   4 Fe2+ + 4 H+ + O2 => 4 Iron (Fe3+) + 2 H2O  (periplasm)

11. Iron (III) transport via ABC system (periplasm to cytoplasm), EC 3.6.3.30
   ATP [cytosol] + Iron (Fe3+) [periplasm] + H2O [cytosol] => ADP [cytosol] + Iron (Fe3+) [cytosol] + H+ [cytosol] + Phosphate [cytosol]
   Genes: k141_62_46 or (k141_32_195 and k141_62_46)

12. Mercury (Hg+2) ABC transporter (periplasm)
   ATP [cytosol] + H2O [cytosol] + Mercury charged 2 [cytosol] => ADP [cytosol] + H+ [cytosol] + Mercury charged 2 [periplasm] + Phosphate [cytosol]
   Genes: k141_25_52 or k141_26_93

13. Magnesium (+2) transport in via diffusion
   Magnesium [periplasm] => Magnesium [cytosol]
   Genes: k141_32_34

14. Magnesium (Mg+2) ABC transporter (ubtake, periplasm), EC 3.6.3.2
   ATP [cytosol] + H2O [cytosol] + Magnesium [periplasm] => ADP [cytosol] + H+ [cytosol] + Magnesium [cytosol] + Phosphate [cytosol]
   Genes: k141_10_86 or k141_22_214

15. Nitrious oxide transport (diffusion)
   Nitrous oxide [periplasm] <=> Nitrous oxide [cytosol]
   Genes: none (spontaneous)

16. Sodium proton antiporter (H:NA is 2) (periplasm)
   2 H+ [periplasm] + Sodium [cytosol] => 2 H+ [cytosol] + Sodium [periplasm]
   Genes: k141_22_180

17. Sodium transport out via proton antiport (cytoplasm to periplasm)
   H+ [periplasm] + Sodium [cytosol] => H+ [cytosol] + Sodium [periplasm]
   Genes: k141_22_143 or k141_63_42

18. Ammonia reversible transport (periplasm)
   Ammonium [periplasm] <=> Ammonium [cytosol]
   Genes: none (spontaneous)

19. O2 transport via diffusion (periplasm)
   O2 [periplasm] <=> O2 [cytosol]
   Genes: none (spontaneous)

20. Salmochelin S4 Fe III transport via ABC system periplasm
   ATP [cytosol] + H2O [cytosol] + Salmochelin-S4-Fe-III [periplasm] => ADP [cytosol] + H+ [cytosol] + Phosphate [cytosol] + Salmochelin-S4-Fe-III [cytosol]
   Genes: k141_25_208 and k141_25_209

21. Salmochelin S4 Fe III reduction Fe III unloading
   Reduced FMN + 2 Salmochelin-S4-Fe-III => 2 Fe2+ + FMN C17H19N4O9P + 4 H+ + 2 Salmochelin-S4  (cytosol)

22. Salmochelin S4 transport secretion periplasm
   H+ [periplasm] + Salmochelin-S4 [periplasm] => H+ [cytosol] + Salmochelin-S4 [extracellular space]

23. Sulfate transport in via proton symport (periplasm to cytoplasm)
   H+ [periplasm] + Sulfate [periplasm] => H+ [cytosol] + Sulfate [cytosol]
   Genes: k141_63_55

24. Sulfate transport via ABC system (periplasm), EC 3.6.3.25
   ATP [cytosol] + H2O [cytosol] + Sulfate [periplasm] => ADP [cytosol] + H+ [cytosol] + Phosphate [cytosol] + Sulfate [cytosol]
   Genes: k141_21_202 or k141_25_347

25. Thiosulfate transport via ABC system (periplasm), EC 3.6.3.25
   ATP [cytosol] + H2O [cytosol] + Thiosulfate [periplasm] => ADP [cytosol] + H+ [cytosol] + Phosphate [cytosol] + Thiosulfate [cytosol]
   Genes: k141_21_202 or k141_25_347

26. Cadmium (Cd+2) ABC transporter (periplasm), EC 3.6.3.3, 3.6.3.46
   ATP [cytosol] + Cadmium [cytosol] + H2O [cytosol] => ADP [cytosol] + Cadmium [periplasm] + H+ [cytosol] + Phosphate [cytosol]
   Genes: k141_25_52 or k141_26_93

27. Cadmium (+2) transport in via permease (no H+)
   Cadmium [periplasm] => Cadmium [cytosol]
   Genes: k141_22_57

28. Cadmium (Cd+2) transport out via proton antiport (periplasm)
   Cadmium [cytosol] + H+ [periplasm] => Cadmium [periplasm] + H+ [cytosol]
   Genes: k141_26_34

29. Chloride transport out via proton antiport (2:1) (periplasm)
   2 Chloride [cytosol] + H+ [periplasm] => 2 Chloride [periplasm] + H+ [cytosol]
   Genes: k141_33_83

30. Chloride ion transport in via diffusion (periplasm)
   Chloride [periplasm] => Chloride [cytosol]
   Genes: k141_33_83

31. Cobalt (Co+2) ABC transporter (periplasm)
   ATP [cytosol] + Co2+ [cytosol] + H2O [cytosol] => ADP [cytosol] + Co2+ [periplasm] + H+ [cytosol] + Phosphate [cytosol]
   Genes: k141_25_52 or k141_26_93 or k141_33_152

32. Cobalt transport in via permease (no H+)
   Co2+ [periplasm] => Co2+ [cytosol]
   Genes: k141_22_57 or k141_32_34

33. Cobalt (Co+2) transport out via proton antiport (periplasm)
   Co2+ [cytosol] + H+ [periplasm] => Co2+ [periplasm] + H+ [cytosol]
   Genes: k141_26_34

34. Cobalt II transport via ABC system periplasm I
   ATP [cytosol] + Co2+ [periplasm] + H2O [cytosol] => ADP [cytosol] + Co2+ [cytosol] + H+ [cytosol] + Phosphate [cytosol]
   Genes: k141_26_88 or k141_33_152

35. Copper (Cu+2) ABC transporter (periplasm), EC 3.6.3.4
   ATP [cytosol] + Copper [cytosol] + H2O [cytosol] => ADP [cytosol] + Copper [periplasm] + H+ [cytosol] + Phosphate [cytosol]
   Genes: k141_25_52 or k141_26_93

36. Copper transport in via permease (no H+)
   Copper [periplasm] => Copper [cytosol]
   Genes: k141_22_57

37. Potassium ABC transporter (periplasm), EC 3.6.3.10, 3.6.3.12
   ATP [cytosol] + H2O [cytosol] + Potassium [periplasm] => ADP [cytosol] + H+ [cytosol] + Potassium [cytosol] + Phosphate [cytosol]
   Genes: (k141_25_51 and k141_25_52) or (k141_25_51 and k141_25_52 and k141_25_53) or (k141_25_51 and k141_25_52 and k141_25_55)

38. Potassium transport out via proton antiport (periplasm)
   H+ [periplasm] + Potassium [cytosol] => H+ [cytosol] + Potassium [periplasm]
   Genes: k141_25_317 or k141_29_14

39. Potassium transport in via proton symport (periplasm)
   H+ [periplasm] + Potassium [periplasm] => H+ [cytosol] + Potassium [cytosol]
   Genes: k141_10_36 or k141_62_137 or (k141_10_36 and k141_62_137)

40. Manganese (Mn+2) transport out via proton antiport (periplasm)
   H+ [periplasm] + Manganese [cytosol] => H+ [cytosol] + Manganese [periplasm]
   Genes: k141_26_34

41. Manganese transport in via permease (no H+)
   Manganese [periplasm] => Manganese [cytosol]
   Genes: k141_22_57

42. Manganese Mn2 transport via ABC system periplasm, EC 3.6.3.35
   ATP [cytosol] + H2O [cytosol] + Manganese [periplasm] => ADP [cytosol] + H+ [cytosol] + Manganese [cytosol] + Phosphate [cytosol]
   Genes: k141_21_79 or k141_62_202 or (k141_25_208 and k141_62_142) or (k141_62_142 and k141_62_202)

43. Nickle (Ni+2) ABC transporter (periplasm), EC 3.6.3.24
   ATP [cytosol] + H2O [cytosol] + Nickel [cytosol] => ADP [cytosol] + H+ [cytosol] + Nickel [periplasm] + Phosphate [cytosol]
   Genes: k141_25_52 or k141_26_93

44. Nickel (+2) transport in via permease (no H+)
   Nickel [periplasm] => Nickel [cytosol]
   Genes: k141_32_34

45. Nickle (Ni+2) transport out via proton antiport (periplasm)
   H+ [periplasm] + Nickel [cytosol] => H+ [cytosol] + Nickel [periplasm]
   Genes: k141_26_34

46. Nickel transport via ABC system (uptake, periplasm), EC 3.6.3.24
   ATP [cytosol] + H2O [cytosol] + Nickel [periplasm] => ADP [cytosol] + H+ [cytosol] + Nickel [cytosol] + Phosphate [cytosol]
   Genes: k141_33_152 or k141_62_226

47. Zinc (Zn+2) ABC transporter, efflux (periplasm), EC 3.6.3.5
   ATP [cytosol] + H2O [cytosol] + Zinc [cytosol] => ADP [cytosol] + H+ [cytosol] + Phosphate [cytosol] + Zinc [periplasm]
   Genes: k141_25_52 or k141_26_93

48. Zinc transport in via permease (no H+)
   Zinc [periplasm] => Zinc [cytosol]
   Genes: k141_22_57

49. Zinc (Zn+2) transport out via proton antiport (periplasm)
   H+ [periplasm] + Zinc [cytosol] => H+ [cytosol] + Zinc [periplasm]
   Genes: k141_26_34

50. Zinc (Zn+2) transport via ABC system (periplasm), EC 3.6.3.5
   ATP [cytosol] + H2O [cytosol] + Zinc [periplasm] => ADP [cytosol] + H+ [cytosol] + Phosphate [cytosol] + Zinc [cytosol]
   Genes: k141_21_79 or k141_62_202 or (k141_62_142 and k141_62_202)